ccme_p (ZOROLOLO/Chroococcidiopsis_GEM): anthranilate degradation II (aerobic)
Organism: an organism or community that the file does not name
4 reactions and 2 genes.

- ATP + CoA + Anthranilate => PPi + AMP + Anthranilyl-CoA in the cytosol. Anthranilate:CoA ligase (AMP-forming) (EC 6.2.1.32), encoded by NZ_CP083762_1_683. KEGG R00982; MetaNetX MNXR106771.
- 2 H+ + O2 + 2 NADH + Anthranilyl-CoA => H2O + 2 NAD + 2-Amino-5-oxo-cyclohex-1-enecarboxy-CoA in the cytosol. anthranilyl-CoA,NADH:oxygen oxidoreductase (de-aromatizing) (EC 1.14.13.40), encoded by NZ_CP083761_1_2901. KEGG R03998; MetaNetX MNXR108578.
- 2 H+ + O2 + 2 NADPH + Anthranilyl-CoA => H2O + 2 NADP + 2-Amino-5-oxo-cyclohex-1-enecarboxy-CoA in the cytosol. anthranilyl-CoA,NADH:oxygen oxidoreductase (de-aromatizing) (EC 1.14.13.40), encoded by NZ_CP083761_1_2901. KEGG R03999; MetaNetX MNXR108579.
- ATP + CoA + N-Methylanthranilate => PPi + AMP + N-Methylanthraniloyl-CoA in the cytosol. N-Methylanthranilate:CoA ligase (AMP-forming) (EC 6.2.1.32), encoded by NZ_CP083762_1_683. KEGG R07416; MetaNetX MNXR111059.